1,6-Anhydro-N-acetylmuramic Acid Recycling (SMP0683162)

Organism: Sulfurimonas denitrificans
Category: Metabolite Pathway / Metabolic
Propagated by homology from SMP0002076

Description:
Most bacteria, including Escherichia coli, are composed of murein which protects and stabilizes the cell wall. Over half of the murein is broken down by Escherichia coli and recycled for the next generation. The main muropeptide is GlcNAc-anhydro-N-acetylmuramic acid (anhMurNAc)-l-Ala-γ-d-Glu-meso-Dap-d-Ala which enters the cytoplasm by AmpG protein. The peptide is then released from the muropeptide. 1,6-Anhydro-N-acetylmuramic acid (anhMurNAc) is recycled by its conversion to N-acetylglucosamine-phosphate (GlcNAc-P). The sugar is phosphorylated by anhydro-N-acetylmuramic acid kinase (AnmK) to produce MurNAc-P. Etherase cleaves MurNAc-P to produce N-acetyl-D-glucosamine 6-phosphate. The product can undergo further degradation or be recycled into peptidoglycan monomers. The pathway's final product is a peptidoglycan biosynthesis precursor, UDP-N-acetyl-α-D-muramate. The enzyme muropeptide ligase (mpl), attaches the recovered Ala-Glu-DAP tripeptide to the precursor UDP-N-acetyl-α-D-muramate to return to the peptide to the peptidoglycan biosynthetic pathway to synthesize the cell wall.